One subsystem of Path2Models BMID000000140749, a genome-scale metabolic model of Lachancea thermotolerans (strain ATCC 56472 / CBS 6340 / NRRL Y-8284): 42 reactions and 30 genes.
The model assigns no subsystems; reactions are grouped by the KEGG pathway of their KEGG reaction, so a group may be only a fragment of its pathway. Arrows are two-way because the pipeline did not curate directions.

reaction | equation | compartment | EC | gene rule | PMID
CDP-diacylglycerol:L-serine 3-phosphatidyltransferase | H(+) + CMP + 3-sn-phosphatidyl-L-serine ⇌ a CDP-diacylglycerol + L-serine | intracellular | 2.7.8.8 | CHO1 | -
CDP-diacylglycerol:myo-inositol 3-phosphatidyltransferase | H(+) + CMP + a 1-phosphatidyl-1D-myo-inositol ⇌ myo-inositol + a CDP-diacylglycerol | intracellular | 2.7.8.11 | PIS1 | -
CTP:phosphatidate cytidyltransferase | H(+) + diphosphate(3-) + a CDP-diacylglycerol ⇌ H(+) + a 1,2-diacylglycerol-3-phosphate + CTP(3-) | intracellular | 2.7.7.41 | CDS1 | -
1,2-diacyl-sn-glycerol 3-phosphate phosphohydrolase | 1,2-diacyl-sn-glycerol + phosphate ⇌ a 1,2-diacylglycerol-3-phosphate + H2O | intracellular | 3.1.3.4, 3.1.3.81 | PAH1 or DGK1 | -
acyl-CoA:1-acyl-sn-glycerol-3-phosphate 2-O-acyltransferase | a 1,2-diacylglycerol-3-phosphate + CoA ⇌ 1-acyl-sn-glycerol 3-phosphate + acyl-CoA | intracellular | 2.3.1.51 | SLC1 or KLTH0F18172g or ALE1 | -
acyl-CoA:sn-glycerol-3-phosphate 1-O-acyltransferase | CoA + 1-acyl-sn-glycerol 3-phosphate ⇌ acyl-CoA + sn-glycerol 3-phosphate(2-) | intracellular | 2.3.1.15 | SCT1 or GPT2 | -
Acyl-CoA:glycerone-phosphate O-acyltransferase | CoA + 1-acylglycerone 3-phosphate ⇌ acyl-CoA + glycerone phosphate | intracellular | 2.3.1.42 | SCT1 or GPT2 | -
Acyl-CoA:1-acyl-sn-glycero-3-phosphocholine O-acyltransferase | a 1,2-diacyl-sn-glycero-3-phosphocholine + CoA ⇌ acyl-CoA + 1-acylglycerophosphocholine | intracellular | 2.3.1.23, 2.3.1.51 | ALE1 | -
Phosphatidylcholine 2-acylhydrolase | H(+) + fatty acid anion + 1-acylglycerophosphocholine ⇌ H(+) + a 1,2-diacyl-sn-glycero-3-phosphocholine + H2O | intracellular | 3.1.1.4 | KLTH0F18172g | -
CDP-choline:1,2-diacyl-sn-glycerol cholinephosphotransferase | H(+) + a 1,2-diacyl-sn-glycero-3-phosphocholine + CMP ⇌ CDP-choline(1-) + 1,2-diacyl-sn-glycerol | intracellular | 2.7.8.2 | CPT1 | -
CTP:1,2-diacyl-sn-glycerol 3-phosphotransferase | H(+) + a 1,2-diacylglycerol-3-phosphate + CDP ⇌ 1,2-diacyl-sn-glycerol + CTP(3-) | intracellular | 2.7.1.174 | DGK1 or PAH1 | -
ATP:1,2-diacylglycerol 3-phosphotransferase | H(+) + a 1,2-diacylglycerol-3-phosphate + ADP ⇌ ATP + 1,2-diacyl-sn-glycerol | intracellular | 2.7.1.107 | PAH1 or DGK1 | -
CTP:choline-phosphate cytidylyltransferase | H(+) + choline phosphate + CTP(3-) ⇌ H(+) + diphosphate(3-) + CDP-choline(1-) | intracellular | 2.7.7.15 | PCT1 | -
CTP:ethanolamine-phosphate cytidylyltransferase | H(+) + diphosphate(3-) + CDP-ethanolamine(1-) ⇌ H(+) + phosphoethanolamine + CTP(3-) | intracellular | 2.7.7.14 | ECT1 | -
Phosphatidylcholine phosphatidohydrolase | H(+) + a 1,2-diacylglycerol-3-phosphate + choline ⇌ a 1,2-diacyl-sn-glycero-3-phosphocholine + H2O | intracellular | 3.1.4.4 | SPO14 | -
S-Adenosyl-L-methionine:phosphatidyl-N-dimethylethanolamine N-methyltransferase | H(+) + a 1,2-diacyl-sn-glycero-3-phosphocholine + S-adenosyl-L-homocysteine ⇌ S-adenosyl-L-methionine + phosphatidyl-N,N-dimethylethanolamine | intracellular | 2.1.1.16, 2.1.1.71 | OPI3 | -
S-Adenosyl-L-methionine:phosphatidyl-N-methylethanolamine N-methyltransferase | H(+) + S-adenosyl-L-homocysteine + phosphatidyl-N,N-dimethylethanolamine ⇌ S-adenosyl-L-methionine + phosphatidyl-N-methylethanolamine | intracellular | 2.1.1.16, 2.1.1.71 | OPI3 | -
S-Adenosyl-L-methionine:phosphatidylethanolamine N-methyltransferase | H(+) + S-adenosyl-L-homocysteine + phosphatidyl-N-methylethanolamine ⇌ S-adenosyl-L-methionine + sn-glycero-3-phosphoethanolamine zwitterion | intracellular | 2.1.1.17 | CHO2 | -
Phosphatidylethanolamine phosphatidohydrolase | H2O + sn-glycero-3-phosphoethanolamine zwitterion ⇌ a 1,2-diacylglycerol-3-phosphate + ethanolamine | intracellular | 3.1.4.4 | SPO14 | -
sn-Glycero-3-phosphoethanolamine glycerophosphohydrolase | H2O + sn-glycero-3-phosphoethanolamine zwitterion ⇌ H(+) + ethanolamine + sn-glycerol 3-phosphate(2-) | intracellular | 3.1.4.2, 3.1.4.46 | PGC1 | -
L-1-phosphatidylethanolamine:L-serine phosphatidyltransferase | ethanolamine + 3-sn-phosphatidyl-L-serine ⇌ sn-glycero-3-phosphoethanolamine zwitterion + L-serine | intracellular | 2.7.8.29 | PSD2 or PSD1 | -
Phosphatidylethanolamine 2-acylhydrolase | H2O + sn-glycero-3-phosphoethanolamine zwitterion ⇌ H(+) + fatty acid anion + 1-acyl-sn-glycero-3-phosphoethanolamine | intracellular | 3.1.1.4 | KLTH0F18172g | -
1-Acyl-sn-glycero-3-phosphoethanolamine aldehydohydrolase | H2O + 1-acyl-sn-glycero-3-phosphoethanolamine ⇌ H(+) + sn-glycero-3-phosphoethanolamine zwitterion + fatty acid anion | intracellular | 3.1.1.5 | PLB3 or NTE1 | -
L-2-Lysophosphatidylethanolamine aldehydohydrolase | H2O + 2-acyl-sn-glycero-3-phosphoethanolamine ⇌ sn-glycero-3-phosphoethanolamine zwitterion + fatty acid anion | intracellular | 3.1.1.5 | NTE1 | -
R02744 | H2O + 2-acylglycerophosphocholine ⇌ H(+) + L-alpha-glycerophosphocholine + fatty acid anion | intracellular | 3.1.1.5 | NTE1 | -
1-Acyl-sn-glycero-3-phosphocholine acylhydrolase | H2O + 1-acylglycerophosphocholine ⇌ L-alpha-glycerophosphocholine + fatty acid anion | intracellular | 3.1.1.4, 3.1.1.5 | PLB3 or NTE1 | -
cardiolipin acylhydrolase | H2O + a cardiolipin ⇌ H(+) + a monolysocardiolipin + fatty acid anion | intracellular | 3.1.1.- | KLTH0C01254g or CLD1 | -
R09037 | CoA + a cardiolipin ⇌ a monolysocardiolipin + acyl-CoA | intracellular | 2.3.1.- | TAZ1 | -
Acyl-CoA:1-acyl-sn-glycero-3-phosphoethanolamine O-acyltransferase | CoA + sn-glycero-3-phosphoethanolamine zwitterion ⇌ acyl-CoA + 1-acyl-sn-glycero-3-phosphoethanolamine | intracellular | 2.3.1.23, 2.3.1.51 | ALE1 | -
acyl-CoA:1-acyl-sn-glycero-3-phosphoinositol O-acyltransferase | CoA + a 1-phosphatidyl-1D-myo-inositol ⇌ acyl-CoA + 1-acylglycerophosphoinositol | intracellular | 2.3.1.-, 2.3.1.51 | ALE1 | -
acyl-CoA:1-acyl-sn-glycero-3-phosphoglycerol O-acyltransferase | CoA + sn-glycerol 3-phosphate(2-) ⇌ acyl-CoA + 1-acyl-sn-glycero-3-phosphoglycerol | intracellular | 2.3.1.-, 2.3.1.51 | ALE1 | -
acyl-CoA:1-acyl-sn-glycero-3-phosphoserine O-acyltransferase | CoA + 3-sn-phosphatidyl-L-serine ⇌ 1-acyl-sn-glycero-3-phosphoserine + acyl-CoA | intracellular | 2.3.1.-, 2.3.1.51 | ALE1 | -
sn-Glycero-3-phosphocholine glycerophosphohydrolase | H2O + L-alpha-glycerophosphocholine ⇌ H(+) + sn-glycerol 3-phosphate(2-) + choline | intracellular | 3.1.4.2, 3.1.4.46 | PGC1 | -
ATP:choline phosphotransferase | H(+) + choline phosphate + ADP ⇌ ATP + choline | intracellular | 2.7.1.32 | KLTH0G12210g | -
Phosphocholine phosphohydrolase | H2O + choline phosphate ⇌ phosphate + choline | intracellular | 2.7.7.15, 3.1.3.75 | KLTH0G12210g | -
sn-Glycerol-3-phosphate:NAD+ 2-oxidoreductase | H(+) + NADH(2-) + glycerone phosphate ⇌ sn-glycerol 3-phosphate(2-) + NAD(+) | intracellular | 1.1.1.261, 1.1.1.8, 1.1.1.94 | KLTH0F06622g | -
sn-Glycerol-3-phosphate:(acceptor) 2-oxidoreductase | H(+) + sn-glycerol 3-phosphate(2-) + FAD ⇌ H(+) + FADH2 + glycerone phosphate | intracellular | 1.1.5.3, 1.1.99.5 | GUT2 | -
CDP-diacylglycerol:sn-glycerol-3-phosphate 3-phosphatidyltransferase | H(+) + CMP + 3-(3-sn-phosphatidyl)-sn-glycerol 1-phosphate ⇌ a CDP-diacylglycerol + sn-glycerol 3-phosphate(2-) | intracellular | 2.7.8.5 | PGS1 | -
CDP-diacylglycerol:phosphatidylglycerol 3-phosphatidyltransferase | H(+) + CMP + a cardiolipin ⇌ a CDP-diacylglycerol + sn-glycerol 3-phosphate(2-) | intracellular | 2.7.8.-, 2.7.8.5 | CRD1 | -
R07390 | alditol + a cardiolipin ⇌ 2 sn-glycerol 3-phosphate(2-) | intracellular | 2.7.8.- | CRD1 | -
Phsophatidyl-L-serine carboxy-lyase | H(+) + 3-sn-phosphatidyl-L-serine ⇌ CO(2) + sn-glycero-3-phosphoethanolamine zwitterion | intracellular | 4.1.1.65 | PSD2 or PSD1 | -
R02756 | H(+) + 1-acylglycerone 3-phosphate + NADPH ⇌ 1-acyl-sn-glycerol 3-phosphate + NADP(+) | intracellular | 1.1.1.101 | AYR1 | -

Genes: CHO1, PAH1, DGK1, SLC1, KLTH0F18172g, ALE1, SCT1, GPT2, PIS1, CPT1, PCT1, KLTH0G12210g, ECT1, SPO14, PGC1, KLTH0F06622g, GUT2, PLB3, NTE1, CDS1, AYR1, PSD2, PSD1, CHO2, PGS1, CRD1, TAZ1, KLTH0C01254g, CLD1, OPI3

Subsystem: Glycerophospholipid metabolism